Porphyrin and chlorophyll metabolism in Ehrlichia ruminantium (strain Welgevonden)
Subsystem of Path2Models BMID000000142657, a genome-scale metabolic model of Ehrlichia ruminantium (strain Welgevonden). It holds 12 reactions and 11 genes.
The model assigns no subsystems; reactions are grouped by the KEGG pathway of their KEGG reaction, so a group may be only a fragment of its pathway. Arrows are two-way because the pipeline did not curate directions.

- H(+) + glycine + succinyl-CoA(5-) <=> CoA + CO(2) + 5-aminolevulinate in the intracellular. succinyl-CoA:glycine C-succinyltransferase (decarboxylating) (EC 2.3.1.37), encoded by ERWE_CDS_00540.
- H(+) + 2 H2O + porphobilinogen(1-) <=> 2 5-aminolevulinate in the intracellular. 5-aminolevulinate hydro-lyase (adding 5-aminolevulinate and cyclizing; porphobilinogen-forming) (EC 4.2.1.24), encoded by ERWE_CDS_02770.
- 2 H(+) + dioxygen + coproporphyrinogen III(4-) <=> 2 CO(2) + 2 H2O + protoporphyrinogen(2-) in the intracellular. Coproporphyrinogen:oxygen oxidoreductase(decarboxylating) (EC 1.3.3.3), encoded by ERWE_CDS_04770.
- 4 H(+) + uroporphyrinogen III(8-) <=> 4 CO(2) + coproporphyrinogen III(4-) in the intracellular. Uroporphyrinogen-III carboxy-lyase (EC 4.1.1.37), encoded by ERWE_CDS_00050.
- 4 H(+) + uroporphyrinogen I <=> 4 CO(2) + coproporphyrinogen I in the intracellular. Uroporphyrinogen I carboxy-lyase (EC 4.1.1.37), encoded by ERWE_CDS_00050.
- 2 CO(2) + 2 5'-deoxyadenosine + protoporphyrinogen(2-) + 2 L-methionine zwitterion <=> 2 S-adenosyl-L-methionine + coproporphyrinogen III(4-) in the intracellular. coproporphyrinogen-III:S-adenosyl-L-methionine oxidoreductase(decarboxylating) (EC 1.3.99.22), encoded by ERWE_CDS_04770.
- H2O + heme b + Farnesyl diphosphate <=> diphosphate(3-) + ferroheme o in the intracellular. protoheme IX farnesyltransferase (EC 2.5.1.-), encoded by ERWE_CDS_08190.
- ferroheme o <=> heme a in the intracellular. R07412, encoded by ERWE_CDS_07390.
- ATP + L-glutamate + tRNA(Glu) <=> diphosphate(3-) + AMP + L-glutamyl-tRNA(Glu) in the intracellular. L-glutamate:tRNA(Glu) ligase (AMP-forming) (EC 6.1.1.17, 6.1.1.24), encoded by ERWE_CDS_04490 or ERWE_CDS_08020.
- 2 H(+) + heme b <=> Fe(2+) + Protoporphyrin in the intracellular. protoheme ferro-lyase (protoporphyrin-forming) (EC 4.99.1.1), encoded by ERWE_CDS_06490.
- H2O + uroporphyrinogen III(8-) <=> preuroporphyrinogen(8-) in the intracellular. Hydroxymethylbilane hydro-lyase(cyclizing) (EC 4.2.1.75), encoded by ERWE_CDS_05640.
- H2O + 4 porphobilinogen(1-) <=> 4 NH4(+) + preuroporphyrinogen(8-) in the intracellular. porphobilinogen:(4-[2-carboxyethyl]-3-[carboxymethyl]pyrrol-2-yl)methyltransferase (hydrolysing) (EC 2.5.1.61, 4.2.1.24, 4.3.1.8), encoded by ERWE_CDS_03800.